P3_A9 (Mvgnu/glyclact), a genome-scale metabolic model of an organism or community that the file does not name: subsystems with one or two reactions
The model file names no subsystems; reactions are grouped by the subsystem or pathway that their identifiers have in BiGG, VMH, KEGG or MetaCyc, so a group may be only a fragment of its pathway.

- (R)-Propane-1,2-diol => H2O + Propanal in the cytosol. R Propane 1 2 diol dehydratase, no gene assigned.
- CoA + NAD+ + Propanal => H+ + NADH + Propanoyl-CoA in the cytosol. Methylmalonate-semialdehyde dehydrogenase (propanol) (EC 1.2.1.87), encoded by IEIDKBMP_06232.
Subsystem: 1 2 Propanediol Catabolism

- H+ + L-Lactaldehyde + NADPH <=> 1,3-Propanediol + NADP+ in the cytosol. 1,3-propanediol dehydrogenase, encoded by IEIDKBMP_03227.
- D-Mannose <=> D-Glucose in the cytosol. Manose epimerase, no gene assigned.
Subsystem: Alternate Carbon

- CoA + 3-Oxoadipyl-CoA => Acetyl-CoA + Succinyl-CoA in the cytosol. 3-oxoadipyl-CoA thiolase (EC 2.3.1.16, 2.3.1.174), no gene assigned.
- 4-Carboxymuconolactone + H+ => 5-Oxo-4,5-dihydrofuran-2-acetate + CO2 in the cytosol. 4 carboxymuconolactone decarboxylase (EC 4.1.1.44), encoded by IEIDKBMP_02266 or IEIDKBMP_02503.
Subsystem: Benzoate degradation

- 4-Hydroxyphenylacetaldehyde + H2O + NAD+ <=> 4-Hydroxyphenylacetate + 2 H+ + NADH in the cytosol. Aldehyde dehydrogenase  4 hydroxyphenylacetaldehyde  NAD (EC 1.2.1.53), encoded by IEIDKBMP_02630.
Subsystem: Aromatic Acid Breakdown

- Acetoacetyl-CoA + H+ + NADPH <=> (R)-3-Hydroxybutyryl-CoA + NADP+ in the cytosol. Acetoacetyl CoA reductase (EC 1.1.1.36), no gene assigned.
Subsystem: PHB byosynthesis

- Alpha-L-Arabinan (3 subunits) + 2 H2O => 3 L-Arabinose in the extracellular space. Alpha-N-arabinofuranosidase, encoded by IEIDKBMP_00962.
- L-Arabinose + H+ + NADPH => L Arabinitol + NADP+ in the cytosol. Arabinose reductase (EC 1.1.1.2, 1.1.1.21), encoded by IEIDKBMP_00039 or IEIDKBMP_03111.
Subsystem: Pentose and glucuronate interconversions

- R Acetoin + CoA + NAD+ => Acetaldehyde + Acetyl-CoA + H+ + NADH in the cytosol. Acetoin dehydrogenase, encoded by IEIDKBMP_03842.
Subsystem: Alternate Carbon, Butanediol Metabolism

- Adenosyl cobinamide + H2O <=> Adenosyl-cobyric acid + 1-Aminopropan-2-ol in the cytosol. MNXR85327 (EC 3.5.1.90), encoded by IEIDKBMP_01728.
Subsystem: Vitamins & Cofactor Biosynthesis

- 5-amino-1-(5-phospho-D-ribosyl)imidazole + ATP + CO2 + H2O => 5-amino-1-(5-phospho-D-ribosyl)imidazole-4-carboxylate + ADP + 2 H+ + Phosphate in the cytosol. Phosphoribosylaminoimidazole carboxylase  ATP dependent, encoded by IEIDKBMP_05589 and IEIDKBMP_05590.
- ATP + Glycine + 5-Phospho-beta-D-ribosylamine <=> ADP + N1-(5-Phospho-D-ribosyl)glycinamide + H+ + Phosphate in the cytosol. Phosphoribosylamine---glycine ligase (EC 6.3.4.13), no gene assigned.
Subsystem: Purine metabolism (De novo)

- D Arabinose + H+ + NADPH => Arabl D c + NADP+ in the cytosol. ALDR, no gene assigned.
- Arabl D c + NAD+ => H+ + NADH + D-Xylulose in the cytosol. AL4D, encoded by IEIDKBMP_01134.
Subsystem: Arabinogalactan biosynthesis

- H2O + (S)-Methylmalonate semialdehyde + NAD+ <=> 2 H+ + Methylmalonate + NADH in the cytosol. ALDH_1, no gene assigned.
Subsystem: Lysine degradation

- L-Arginine + H2O => Ornithine + Urea in the cytosol. Arginase (EC 3.5.3.1), encoded by IEIDKBMP_06257.
Subsystem: Urea cycle/amino group metabolism

- L-Aspartate + NAD+ => 2 H+ + Iminoaspartate + NADH in the cytosol. L-aspartate oxidase (EC 1.4.1.21), encoded by IEIDKBMP_05861.
- H+ + Nicotinate + 5-Phospho-alpha-D-ribose 1-diphosphate <=> Nicotinate D-ribonucleotide + Diphosphate in the cytosol. NAPRTase (rev) (EC 2.4.2.11), encoded by IEIDKBMP_00372.
Subsystem: Nicotinate and nicotinamide metabolism

- Arsenate + Reduced thioredoxin + 2 H+ => Arsenite + H2O + Oxidized thioredoxin in the cytosol. Arsenate reductase (thioredoxin) (EC 1.20.4.1, 1.20.4.4), encoded by IEIDKBMP_02378.
Subsystem: arsenate detoxification II

- 3-Ureidoisobutyrate + H2O + 2 H+ => L-3-Amino-isobutanoate + CO2 + Ammonium in the cytosol. Beta ureidopropionase, encoded by IEIDKBMP_04639.
Subsystem: Alternate Carbon and Nitrogen source, Nucleotide Metabolism

- 2 Hydrogen peroxide => 2 H2O + O2 in the cytosol. Catalase (EC 1.11.1.21, 1.11.1.6), encoded by IEIDKBMP_00809 or IEIDKBMP_02212 or IEIDKBMP_03752 or IEIDKBMP_04563.
- 2 H+ + 2 Superoxide anion => Hydrogen peroxide + O2 in the cytosol. Superoxide dismutase (EC 1.15.1.1), encoded by IEIDKBMP_05779 or IEIDKBMP_05789.
Subsystem: ROS Detoxification

- Cellobiose + Phosphate <=> D-Glucose 1-phosphate + D-Glucose in the cytosol. Cellobiose phosphorylase (EC 2.4.1.20), no gene assigned.
Subsystem: Cellulose Metabolism

- Carbon monoxide + Oxidized ferredoxin + H2O => CO2 + Reduced ferredoxin + 2 H+ in the cytosol. CO2FO, encoded by IEIDKBMP_06159.
Subsystem: Oxidoreduction of electron transfer metabolites

- Hydrogen cyanide + Thiosulfate => H+ + Sulfite + Thiocyanate in the cytosol. Cyanide sulfurtransferase (EC 2.8.1.1), encoded by IEIDKBMP_02935 or IEIDKBMP_06090.
- Mercaptopyruvate + Sulfite => Pyruvate + Thiosulfate in the cytosol. 3-Mercaptopyruvate:Cyanide Sulfurtransferase, encoded by IEIDKBMP_02935.
Subsystem: Sulfite metabolism

- L-2,4-Diaminobutanoate + 2-Oxoglutarate + H+ <=> L-Aspartate 4-semialdehyde + L-Glutamate in the cytosol. DABA aminotransferase, encoded by IEIDKBMP_04638.
Subsystem: Alternate Carbon and Nitrogen source, Ectoine Metabolism

- 7,8-Dihydrofolate + H+ + NADH => NAD+ + 5,6,7,8-Tetrahydrofolate in the cytosol. Dihydrofolate reductase (NAD+) (EC 1.5.1.3), no gene assigned.
- S Aminomethyldihydrolipoylprotein CH6NS2X + 5,6,7,8-Tetrahydrofolate => Dihydrolipolprotein H2S2X + 5,10-Methylenetetrahydrofolate + Ammonium in the cytosol. Glycine cleavage complex (EC 2.1.2.10), encoded by IEIDKBMP_03212 or IEIDKBMP_03214 or IEIDKBMP_03215.
Subsystem: One carbon pool by folate

- Dehydroglycine + H2O + H+ => Glyoxylate + Ammonium in the cytosol. Dehydroglycine Hydratase, spontaneous (no gene).
- ATP + (R)-Glycerate => 3-Phospho-D-glycerate + ADP + H+ in the cytosol. Glycerate kinase (EC 2.7.1.31), encoded by IEIDKBMP_03464.
Subsystem: Glyoxylate Metabolism

- 1,2-Dihydroxy-1,2-dihydrophenylacetyl-CoA + CoA + 2 H2O => (3S)-3-Hydroxyadipyl-CoA + Acetyl-CoA + Hydrogen + H+ in the cytosol. 1,2-Dihydroxy-1,2-dihydrophenylacetyl-CoA Hydratase/Isomerase/Ketothiolase complex, encoded by IEIDKBMP_02486.
Subsystem: Phenylacetyl-CoA pathway

- D-2,3-Diketo 4-deoxy-epi-inositol + H2O => 2-Deoxy-5-keto-D-gluconic acid + H+ in the cytosol. D-2,3-Diketo 4-deoxy-epi-inositol dehydratase (EC 3.7.1), encoded by IEIDKBMP_06229 and IEIDKBMP_06234.
- CoA + Malonate semialdehyde + NAD+ => Acetyl-CoA + CO2 + NADH in the cytosol. Methylmalonate-semialdehyde dehydrogenase (malonic semialdehyde) (EC 1.2.1.18, 1.2.1.27), encoded by IEIDKBMP_06232.
Subsystem: Inositol Metabolism

- CoA + FAD + H2O + NAD+ + Octadecenoyl-CoA (n-C18:1CoA) => Acetyl-CoA + FADH2 + H+ + Hexadecenoyl-CoA (n-C16:1CoA) + NADH in the cytosol. FAD_14, no gene assigned.
Subsystem: Beta oxidation of unsaturated fatty acids

- Formate + NAD+ => CO2 + NADH in the cytosol. Formate dehydrogenase (EC 1.2.1.2), encoded by IEIDKBMP_04599.
Subsystem: Methane metabolism

- 2 Reduced ferredoxin + H+ + NADP+ <=> 2 Oxidized ferredoxin + NADPH in the cytosol. Ferredoxin---NADP+ reductase (EC 1.18.1.2), encoded by IEIDKBMP_02747.
Subsystem: Photosynthesis

- Farnesyl diphosphate + Isopentenyl diphosphate => Geranylgeranyl diphosphate + Diphosphate in the cytosol. Farnesyltranstransferase (EC 2.5.1.29), encoded by IEIDKBMP_00766 or IEIDKBMP_03683.
Subsystem: Cholesterol metabolism

- D-Galacturonate + H2O + NAD+ <=> D-Galactarate + 2 H+ + NADH in the cytosol. Galacturonate dehydrogenase, encoded by IEIDKBMP_04448.
- D-Glucuronate + H2O + NAD+ <=> D-Glucarate + 2 H+ + NADH in the cytosol. Glucoronate dehydrogenase, encoded by IEIDKBMP_04448.
Subsystem: Alternate Carbon, Ascorbate and Aldarate Metabolism

- 5 L Glutamyl L alanine => 5-Oxoproline + L-Alanine in the cytosol. GGLUCT2, no gene assigned.
Subsystem: Membrane Metabolism

- Beta-1,3/1,4-glucan (Barley, n=4, Glc beta1->3,4 Glc) + 3 H2O => 4 D-Glucose in the cytosol. Glucan hydrolysis by beta-1,4- and beta-1,3 glucosidase, encoded by IEIDKBMP_00832 or IEIDKBMP_04808 or IEIDKBMP_05196.
- Beta-1,3/1,4-glucan (Barley, n=6, Glc beta1->3,4 Glc) + 5 H2O => 6 D-Glucose in the cytosol. Glucan hydrolysis by beta-1,4- and beta-1,3 glucosidase, encoded by IEIDKBMP_00832 or IEIDKBMP_04808 or IEIDKBMP_05196.
Subsystem: Glucan Metabolism

- (R)-S-Lactoylglutathione <=> Reduced glutathione + Methylglyoxal in the cytosol. Glyoxalase I; Ni-dependent (EC 4.4.1.5), encoded by IEIDKBMP_04361.
- D-Fructose 6-phosphate + Phosphate => Acetyl phosphate + D-Erythrose 4-phosphate + H2O in the cytosol. Phosphoketolase (fructose-6-phosphate utilizing), no gene assigned.
Subsystem: Calvin cycle/Pentose phosphate pathway

- All trans Hexaprenyl diphosphate + Isopentenyl diphosphate => All-trans-Heptaprenyl diphosphate + Diphosphate in the cytosol. Trans-hexaprenyltranstransferase (EC 2.5.1.-), encoded by IEIDKBMP_02843 and IEIDKBMP_02847.
Subsystem: Teichoic acid biosynthesis

- 2-Hydroxyhepta-2-4-dienedioate <=> 2-Oxohept-3-ene-1,7-dioate in the cytosol. 2-hydroxyhepta-2,4-diene-1,7-dioate isomerase, encoded by IEIDKBMP_01304.
- 2-Oxohept-3-ene-1,7-dioate + H2O => 2,4-Dihydroxyhept-2-enedioate in the cytosol. 2-oxo-hept-3-ene-1,7-dioate hydratase (EC 4.2.1.-), no gene assigned.
Subsystem: Tyrosine metabolism

- (S)-2-Aceto-2-hydroxybutanoate => (R)-3-Hydroxy-3-methyl-2-oxopentanoate in the cytosol. Ketol-acid reductoisomerase, encoded by IEIDKBMP_02041.
- (R)-3-Hydroxy-3-methyl-2-oxopentanoate + H+ + NADPH => (R)-2,3-Dihydroxy-3-methylpentanoate + NADP+ in the cytosol. Ketol-acid reductoisomerase, (R)-2,3-Dihydroxy-3-methylpentanoate forming, encoded by IEIDKBMP_02041.
Subsystem: Amino acid metabolism: Valine, Leucine and Isoleucine biosynthesis

- Acetyl-CoA + 20 H+ + 7 Malonyl CoA + 14 NADPH => 7 CO2 + 8 CoA + 6 H2O + Hexadecanoate (n-C16:0) + 14 NADP+ in the cytosol. B-ketoacyl synthetase (palmitate, n-C16:0) (EC 2.3.1.41, 2.3.1.85), encoded by (IEIDKBMP_00244 and IEIDKBMP_00248) or (IEIDKBMP_00245 and IEIDKBMP_00246 and IEIDKBMP_00248) or (IEIDKBMP_00245 and IEIDKBMP_00246 and IEIDKBMP_00248 and IEIDKBMP_05184 and IEIDKBMP_05597).
Subsystem: Fatty acid elongation

- H2O + Laminaribiose => 2 D-Glucose in the cytosol. Laminaribiase, encoded by IEIDKBMP_04808 or IEIDKBMP_05196.
Subsystem: Laminarine Metabolism

- D-Glucose 6-phosphate <=> 1D-myo-Inositol 3-phosphate in the cytosol. 1D-myo-inositol-3-phosphate lyase (isomerizing) (EC 5.5.1.4), no gene assigned.
- H2O + 1D-myo-Inositol 3-phosphate => Myo-Inositol + Phosphate in the cytosol. 1D-myo-Inositol 3-phosphate phosphohydrolase (EC 3.1.3.25), encoded by IEIDKBMP_05756.
Subsystem: Inositol phosphate metabolism

- L-Carnosine + H2O => Beta-Alanine + L-Histidine in the cytosol. Nalpha-(beta-alanyl)-L-histidine hydrolase IR, encoded by IEIDKBMP_03656 or IEIDKBMP_04912.
Subsystem: beta-Alanine metabolism

- ATP + H2O => ADP + H+ + Phosphate in the cytosol. Nucleoside-triphosphatase (ATP) (EC 3.6.1.15, 3.6.1.3, 3.6.1.5, 3.6.1.8, 3.6.3.1, 3.6.3.10, 3.6.3.11, 3.6.3.12, 3.6.3.14, 3.6.3.15, 3.6.3.16, 3.6.3.17, 3.6.3.18, 3.6.3.19, 3.6.3.2, 3.6.3.20, 3.6.3.21, 3.6.3.22, 3.6.3.23, 3.6.3.24, 3.6.3.25, 3.6.3.26, 3.6.3.27, 3.6.3.28, 3.6.3.29, 3.6.3.3, 3.6.3.30, 3.6.3.31, 3.6.3.32, 3.6.3.33, 3.6.3.34, 3.6.3.35, 3.6.3.36, 3.6.3.37, 3.6.3.38, 3.6.3.39, 3.6.3.4, 3.6.3.40, 3.6.3.41, 3.6.3.42, 3.6.3.43, 3.6.3.44, 3.6.3.46, 3.6.3.47, 3.6.3.48, 3.6.3.49, 3.6.3.5, 3.6.3.50, 3.6.3.51, 3.6.3.52, 3.6.3.53, 3.6.3.54, 3.6.3.6, 3.6.3.7, 3.6.3.8, 3.6.3.9, 3.6.4.1, 3.6.4.10, 3.6.4.11, 3.6.4.12, 3.6.4.13, 3.6.4.2, 3.6.4.3, 3.6.4.4, 3.6.4.5, 3.6.4.6, 3.6.4.7, 3.6.4.8, 3.6.4.9), encoded by IEIDKBMP_00395 or IEIDKBMP_05412.
- ATP + H2O => ADP + H+ + Phosphate in the cytosol. ATP maintenance requirement (EC 3.6.1.15, 3.6.1.3, 3.6.1.5), no gene assigned.
Subsystem: Biomass and maintenance functions

- All-trans-Heptaprenyl diphosphate + Isopentenyl diphosphate => All-trans-Octaprenyl diphosphate + Diphosphate in the cytosol. R05611, no gene assigned.
Subsystem: Ubiquinone and other terpenoid-quinone biosynthesis

- Ornithine => D-Ornithine in the cytosol. ORNR, no gene assigned.
Subsystem: D-Arginine and D-ornithine metabolism

- H+ + Oxalate => CO2 + Formate in the cytosol. Oxalate decarboxylase (EC 4.1.1.2), encoded by IEIDKBMP_00010 or IEIDKBMP_02011 or IEIDKBMP_04005.
Subsystem: Photorespiration/Glyoxylate Degredation

- S-Acetyldihydrolipoamide + CoA <=> Acetyl-CoA + Dihydrolipoamide in the cytosol. Pyruvate dehydrogenase (dihydrolipoamide) reversible (EC 2.3.1.12, 2.3.1.168), encoded by IEIDKBMP_02585.
Subsystem: Gluconeogenesis

- Dihydrolipoamide + NAD+ => H+ + Lipoamide + NADH in the cytosol. Pyruvate dehydrogenase (dihydrolipoamide dehydrogenase) reversible (EC 1.8.1.4), encoded by IEIDKBMP_02584.
Subsystem: TCA cycle

- Bicarbonate + Phosphoenolpyruvate => Oxaloacetate + Phosphate in the cytosol. Phosphoenolpyruvate carboxylase, encoded by IEIDKBMP_05148.
Subsystem: Pyruvate metabolism/TCA Reactions

- O2 + L-Phenylalanine + Tetrahydromonapterin => Dihydromonapterin + H2O + L-Tyrosine in the cytosol. L Phenylalanine tetrahydrobiopterinoxygen oxidoreductase  Tetrahydromonapterin, no gene assigned.
Subsystem: Aromatic Compounds Degradation, Homogentisate pathway

- Alpha-D-Ribose 5-phosphate + Uracil => H2O + Pseudouridine 5 phosphate in the cytosol. Pseudouridylate synthase, no gene assigned.
Subsystem: Translation

- 2 Hydrogen peroxide + Pyridoxamine => 2 H2O + Ammonium + 0.5 O2 + Pyridoxal in the cytosol. Pyridoxal oxidase (EC 1.4.3.5), encoded by IEIDKBMP_01883.
Subsystem: Pyridoxine Metabolism

- H2O + Raffinose => D-Fructose + Melibiose in the cytosol. Raffinose hydrolyzing enzyme (EC 3.2.1.26), encoded by IEIDKBMP_00723 or IEIDKBMP_02386 or IEIDKBMP_04522.
Subsystem: Raffinose Metabolism

- H2O + Raffinose => D-Fructose + Melibiose in the periplasm. Raffinose hydrolase (EC 3.2.1.26), encoded by IEIDKBMP_02386.
Subsystem: Alternate Carbon source

- 6 Reduced ferredoxin + 8 H+ + Sulfite => 6 Oxidized ferredoxin + 3 H2O + Hydrogen sulfide in the cytosol. Ferredoxin-sulfite reductase (EC 1.8.7.1), no gene assigned.
Subsystem: Sulfur Cysteine and methionine metabolism

- H2O + UDP-N-acetyl-D-glucosamine <=> N-Acetyl-D-mannosamine + H+ + UDP in the cytosol. UDP-N-acetyl-D-glucosamine 2-epimerase (Hydrolysis) (EC 3.2.1.183, 5.1.3.14, 5.1.3.7), encoded by IEIDKBMP_04680 or IEIDKBMP_04890.
- UDP-N-acetyl-D-glucosamine <=> UDP-N-acetyl-D-galactosamine in the cytosol. UDP-N-acetylglucosamine 4-epimerase (EC 5.1.3.2, 5.1.3.7), no gene assigned.
Subsystem: Aminosugar metabolism

- Undecaprenyl-diphospho-N-acetylmuramoyl-L-alanyl-gamma-D-glutamyl-L-lysyl-D-alanyl-D-alanine + UDP-N-acetyl-D-glucosamine => H+ + Undecaprenyl-diphospho-N-acetylmuramoyl-(N-acetylglucosamine)-L-alanyl-gamma-D-glutamyl-L-lysyl-D-alanyl-D-alanine + UDP in the cytosol. UDP-N-acetylglucosamine-N-acetylmuramyl-(pentapeptide)pyrophosphoryl-undecaprenol N-acetylglucosamine transferase (EC 2.4.1.227), no gene assigned.
Subsystem: Peptidoglycan Metabolism

- H2O + 2 H+ + Urea => CO2 + 2 Ammonium in the cytosol. Urease (EC 3.5.1.5), encoded by IEIDKBMP_01661 or IEIDKBMP_01664 or (IEIDKBMP_01659 and IEIDKBMP_01660) or (IEIDKBMP_01663 and IEIDKBMP_01664) or (IEIDKBMP_01661 and IEIDKBMP_01663 and IEIDKBMP_01664) or (IEIDKBMP_01658 and IEIDKBMP_01659 and IEIDKBMP_01661 and IEIDKBMP_01663) or (IEIDKBMP_01659 and IEIDKBMP_01661 and IEIDKBMP_01663 and IEIDKBMP_01664).
Subsystem: UREA CYCLE